One subsystem of P3_G12 (Mvgnu/glyclact), a genome-scale metabolic model of an organism or community that the file does not name: 96 reactions and 13 genes.
The model file names no subsystems; reactions are grouped by the subsystem or pathway that their identifiers have in BiGG, VMH, KEGG or MetaCyc, so a group may be only a fragment of its pathway.

reaction | equation | compartment | EC | gene rule | PMID
2-acyl-glycerophospho-ethanolamine acyltransferase (n-C16:0) | 2-Acyl-sn-glycero-3-phosphoethanolamine (n-C16:0) + ATP + Hexadecanoate (n-C16:0) => AMP + Phosphatidylethanolamine (dihexadecanoyl, n-C16:0) + Diphosphate | cytosol | 2.3.1.40 | LHLLFIHP_03456 | -
2-acyl-glycerophospho-ethanolamine acyltransferase (n-C18:0) | 2-Acyl-sn-glycero-3-phosphoethanolamine (n-C18:0) + ATP + Octadecanoate (n-C18:0) => AMP + Phosphatidylethanolamine (dioctadecanoyl, n-C18:0) + Diphosphate | cytosol | 2.3.1.40 | LHLLFIHP_03456 | -
2-acyl-glycerophospho-ethanolamine acyltransferase (n-C18:1) | 2-Acyl-sn-glycero-3-phosphoethanolamine (n-C18:1) + ATP + Octadecenoate (n-C18:1) => AMP + Phosphatidylethanolamine (dioctadec-11-enoyl, n-C18:1) + Diphosphate | cytosol | - | LHLLFIHP_03456 | -
2-acyl-glycerophospho-glycerol acyltransferase (n-C14:0) | 2-Acyl-sn-glycero-3-phosphoglycerol (n-C14:0) + ATP + Tetradecanoate (n-C14:0) => AMP + Phosphatidylglycerol (ditetradecanoyl, n-C14:0) + Diphosphate | cytosol | - | LHLLFIHP_03456 | -
2-acyl-glycerophospho-glycerol acyltransferase (n-C16:0) | 2-Acyl-sn-glycero-3-phosphoglycerol (n-C16:0) + ATP + Hexadecanoate (n-C16:0) => AMP + Phosphatidylglycerol (dihexadecanoyl, n-C16:0) + Diphosphate | cytosol | - | LHLLFIHP_03456 | -
2-acyl-glycerophospho-glycerol acyltransferase (n-C18:0) | 2-Acyl-sn-glycero-3-phosphoglycerol (n-C18:0) + ATP + Octadecanoate (n-C18:0) => AMP + Phosphatidylglycerol (dioctadecanoyl, n-C18:0) + Diphosphate | cytosol | - | LHLLFIHP_03456 | -
2-acyl-glycerophospho-glycerol acyltransferase (n-C18:1) | 2-Acyl-sn-glycero-3-phosphoglycerol (n-C18:1) + ATP + Octadecenoate (n-C18:1) => AMP + Phosphatidylglycerol (dioctadec-11-enoyl, n-C18:1) + Diphosphate | cytosol | - | LHLLFIHP_03456 | -
Acyl-(acyl carrier protein):phosphate acyltransferase (C12:0) | Dodecanoyl-ACP (n-C12:0ACP) + H+ + Phosphate => Acyl carrier protein + Dodecanoly-phosphate (n-C12:0) | cytosol | - | LHLLFIHP_01389 | -
Acylphosphatase (C12:0) | Dodecanoly-phosphate (n-C12:0) + H2O => Dodecanoate (n-C12:0) + 2 H+ + Phosphate | cytosol | - | - | -
2-acyl-glycerophospho-ethanolamine acyltransferase (n-C12:0) | 2-Acyl-sn-glycero-3-phosphoethanolamine (n-C12:0) + ATP + Dodecanoate (n-C12:0) => AMP + Phosphatidylethanolamine (didodecanoyl, n-C12:0) + Diphosphate | cytosol | - | LHLLFIHP_03456 | -
2-acyl-glycerophospho-glycerol acyltransferase (n-C12:0) | 2-Acyl-sn-glycero-3-phosphoglycerol (n-C12:0) + ATP + Dodecanoate (n-C12:0) => AMP + Phosphatidylglycerol (didodecanoyl, n-C12:0) + Diphosphate | cytosol | - | LHLLFIHP_03456 | -
Acyl-(acyl carrier protein):phosphate acyltransferase (C14:1) | H+ + Phosphate + Cis-tetradec-7-enoyl-[acyl-carrier protein] (n-C14:1) => Acyl carrier protein + Tetradecanoyl-phosphate (n-C14:1) | cytosol | - | LHLLFIHP_01389 | -
Acylphosphatase (C14:1) | H2O + Tetradecanoyl-phosphate (n-C14:1) => 2 H+ + Phosphate + Tetradecenoate (n-C14:1) | cytosol | - | - | -
2-acyl-glycerophospho-ethanolamine acyltransferase (n-C14:1) | 2-Acyl-sn-glycero-3-phosphoethanolamine (n-C14:1) + ATP + Tetradecenoate (n-C14:1) => AMP + Phosphatidylethanolamine (ditetradec-7-enoyl, n-C14:1) + Diphosphate | cytosol | - | LHLLFIHP_03456 | -
2-acyl-glycerophospho-glycerol acyltransferase (n-C14:1) | 2-Acyl-sn-glycero-3-phosphoglycerol (n-C14:1) + ATP + Tetradecenoate (n-C14:1) => AMP + Phosphatidylglycerol (ditetradec-7-enoyl, n-C14:1) + Diphosphate | cytosol | - | LHLLFIHP_03456 | -
Acyl-(acyl carrier protein):phosphate acyltransferase (C16:1) | H+ + Cis-hexadec-9-enoyl-[acyl-carrier protein] (n-C16:1) + Phosphate => Acyl carrier protein + Hexadecanoyl-phosphate (n-C16:1) | cytosol | - | LHLLFIHP_01389 | -
Acylphosphatase (C16:1) | H2O + Hexadecanoyl-phosphate (n-C16:1) => 2 H+ + Hexadecenoate (n-C16:1) + Phosphate | cytosol | - | - | -
2-acyl-glycerophospho-ethanolamine acyltransferase (n-C16:1) | 2-Acyl-sn-glycero-3-phosphoethanolamine (n-C16:1) + ATP + Hexadecenoate (n-C16:1) => AMP + Phosphatidylethanolamine (dihexadec-9enoyl, n-C16:1) + Diphosphate | cytosol | - | LHLLFIHP_03456 | -
2-acyl-glycerophospho-glycerol acyltransferase (n-C16:1) | 2-Acyl-sn-glycero-3-phosphoglycerol (n-C16:1) + ATP + Hexadecenoate (n-C16:1) => AMP + Phosphatidylglycerol (dihexadec-9-enoyl, n-C16:1) + Diphosphate | cytosol | - | LHLLFIHP_03456 | -
Diacylglycerol kinase (n-C12:0) | 1,2-Diacyl-sn-glycerol (didodecanoyl, n-C12:0) + ATP => ADP + H+ + 1,2-didodecanoyl-sn-glycerol 3-phosphate | cytosol | - | - | -
CDP-diacylglycerol synthetase (n-C12:0) | CTP + H+ + 1,2-didodecanoyl-sn-glycerol 3-phosphate => CDP-1,2-didodecanoylglycerol + Diphosphate | cytosol | 2.7.7.41 | - | -
Phosphatidylglycerol synthase (n-C12:0) | CDP-1,2-didodecanoylglycerol + Glycerol 3-phosphate => CMP + H+ + Phosphatidylglycerophosphate (didodecanoyl, n-C12:0) | cytosol | 2.7.8.5 | - | -
Diacylglycerol kinase (n-C14:0) | 1,2-Diacyl-sn-glycerol (ditetradecanoyl, n-C14:0) + ATP => ADP + H+ + 1,2-ditetradecanoyl-sn-glycerol 3-phosphate | cytosol | - | - | -
CDP-diacylglycerol synthetase (n-C14:0) | CTP + H+ + 1,2-ditetradecanoyl-sn-glycerol 3-phosphate => CDP-1,2-ditetradecanoylglycerol + Diphosphate | cytosol | 2.7.7.41 | - | -
Phosphatidylglycerol synthase (n-C14:0) | CDP-1,2-ditetradecanoylglycerol + Glycerol 3-phosphate => CMP + H+ + Phosphatidylglycerophosphate (ditetradecanoyl, n-C14:0) | cytosol | - | - | -
Diacylglycerol kinase (n-C14:1) | 1,2-Diacyl-sn-glycerol (ditetradec-7-enoyl, n-C14:1) + ATP => ADP + H+ + 1,2-ditetradec-7-enoyl-sn-glycerol 3-phosphate | cytosol | - | - | -
CDP-diacylglycerol synthetase (n-C14:1) | CTP + H+ + 1,2-ditetradec-7-enoyl-sn-glycerol 3-phosphate => CDP-1,2-ditetradec-7-enoylglycerol + Diphosphate | cytosol | 2.7.7.41 | - | -
Phosphatidylglycerol synthase (n-C14:1) | CDP-1,2-ditetradec-7-enoylglycerol + Glycerol 3-phosphate => CMP + H+ + Phosphatidylglycerophosphate (ditetradec-7-enoyl, n-C14:1) | cytosol | - | - | -
Diacylglycerol kinase (n-C16:0) | 1,2-Diacyl-sn-glycerol (dihexadecanoyl, n-C16:0) + ATP => ADP + H+ + 1,2-dihexadecanoyl-sn-glycerol 3-phosphate | cytosol | 2.7.1.107 | LHLLFIHP_00278 or LHLLFIHP_02716 or LHLLFIHP_03255 | -
CDP-diacylglycerol synthetase (n-C16:0) | CTP + H+ + 1,2-dihexadecanoyl-sn-glycerol 3-phosphate => CDP-1,2-dihexadecanoylglycerol + Diphosphate | cytosol | 2.7.7.41 | LHLLFIHP_01083 | -
Phosphatidylglycerol synthase (n-C16:0) | CDP-1,2-dihexadecanoylglycerol + Glycerol 3-phosphate => CMP + H+ + Phosphatidylglycerophosphate (dihexadecanoyl, n-C16:0) | cytosol | 2.7.8.5 | LHLLFIHP_01138 | -
Diacylglycerol kinase (n-C16:1) | 1,2-Diacyl-sn-glycerol (dihexadec-9-enoyl, n-C16:1) + ATP => ADP + H+ + 1,2-dihexadec-9-enoyl-sn-glycerol 3-phosphate | cytosol | - | - | -
CDP-diacylglycerol synthetase (n-C16:1) | CTP + H+ + 1,2-dihexadec-9-enoyl-sn-glycerol 3-phosphate => CDP-1,2-dihexadec-9-enoylglycerol + Diphosphate | cytosol | 2.7.7.41 | - | -
Phosphatidylglycerol synthase (n-C16:1) | CDP-1,2-dihexadec-9-enoylglycerol + Glycerol 3-phosphate => CMP + H+ + Phosphatidylglycerophosphate (dihexadec-9-enoyl, n-C16:1) | cytosol | 2.7.8.5 | - | -
Diacylglycerol kinase (n-C18:0) | 1,2-Diacyl-sn-glycerol (dioctadecanoyl, n-C18:0) + ATP => ADP + H+ + 1,2-dioctadecanoyl-sn-glycerol 3-phosphate | cytosol | - | - | -
CDP-diacylglycerol synthetase (n-C18:0) | CTP + H+ + 1,2-dioctadecanoyl-sn-glycerol 3-phosphate => CDP-1,2-dioctadecanoylglycerol + Diphosphate | cytosol | 2.7.7.41 | - | -
Phosphatidylglycerol synthase (n-C18:0) | CDP-1,2-dioctadecanoylglycerol + Glycerol 3-phosphate => CMP + H+ + Phosphatidylglycerophosphate (dioctadecanoyl, n-C18:0) | cytosol | 2.7.8.5 | - | -
Diacylglycerol kinase (n-C18:1) | 1,2-Diacyl-sn-glycerol (dioctadec-11-enoyl, n-C18:1) + ATP => ADP + H+ + 1,2-dioctadec-11-enoyl-sn-glycerol 3-phosphate | cytosol | - | - | -
CDP-diacylglycerol synthetase (n-C18:1) | CTP + H+ + 1,2-dioctadec-11-enoyl-sn-glycerol 3-phosphate => CDP-1,2-dioctadec-11-enoylglycerol + Diphosphate | cytosol | 2.7.7.41 | - | -
Phosphatidylglycerol synthase (n-C18:1) | CDP-1,2-dioctadec-11-enoylglycerol + Glycerol 3-phosphate => CMP + H+ + Phosphatidylglycerophosphate (dioctadec-11-enoyl, n-C18:1) | cytosol | 2.7.8.5 | - | -
Glycerol 3 phosphate dehydrogenase  NAD | Dihydroxyacetone phosphate + H+ + NADH <=> Glycerol 3-phosphate + NAD+ | cytosol | 1.1.1.8, 1.1.1.94 | LHLLFIHP_01037 | -
Glycerol-3-phosphate acyltransferase (C12:0) | Dodecanoyl-ACP (n-C12:0ACP) + Glycerol 3-phosphate => 1-dodecanoyl-sn-glycerol 3-phosphate + Acyl carrier protein | cytosol | 2.3.1.15 | LHLLFIHP_01389 | -
1-tetradecanoyl-sn-glycerol 3-phosphate O-acyltransferase (n-C12:0) | 1-dodecanoyl-sn-glycerol 3-phosphate + Dodecanoyl-ACP (n-C12:0ACP) => Acyl carrier protein + 1,2-didodecanoyl-sn-glycerol 3-phosphate | cytosol | 2.3.1.51 | - | -
Glycerol-3-phosphate acyltransferase (C14:1) | Glycerol 3-phosphate + Cis-tetradec-7-enoyl-[acyl-carrier protein] (n-C14:1) => 1-tetradec-7-enoyl-sn-glycerol 3-phosphate + Acyl carrier protein | cytosol | 2.3.1.15 | LHLLFIHP_01389 | -
1-tetradec-7-enoyl-sn-glycerol 3-phosphate O-acyltransferase (n-C14:1) | 1-tetradec-7-enoyl-sn-glycerol 3-phosphate + Cis-tetradec-7-enoyl-[acyl-carrier protein] (n-C14:1) => Acyl carrier protein + 1,2-ditetradec-7-enoyl-sn-glycerol 3-phosphate | cytosol | 2.3.1.51 | - | -
Glycerol-3-phosphate acyltransferase (C16:1) | Glycerol 3-phosphate + Cis-hexadec-9-enoyl-[acyl-carrier protein] (n-C16:1) => 1-hexadec-9-enoyl-sn-glycerol 3-phosphate + Acyl carrier protein | cytosol | 2.3.1.15 | LHLLFIHP_01389 | -
1-hexadec-7-enoyl-sn-glycerol 3-phosphate O-acyltransferase (n-C16:1) | 1-hexadec-9-enoyl-sn-glycerol 3-phosphate + Cis-hexadec-9-enoyl-[acyl-carrier protein] (n-C16:1) => Acyl carrier protein + 1,2-dihexadec-9-enoyl-sn-glycerol 3-phosphate | cytosol | 2.3.1.51 | - | -
Glycerophosphodiester phosphodiesterase (Glycerophosphoethanolamine) | Sn-Glycero-3-phosphoethanolamine + H2O => Ethanolamine + Glycerol 3-phosphate + H+ | cytosol | 3.1.4.2, 3.1.4.46 | LHLLFIHP_01477 or LHLLFIHP_01929 or LHLLFIHP_02987 | -
Glycerophosphodiester phosphodiesterase (Glycerophosphoglycerol) | Glycerophosphoglycerol + H2O => Glycerol 3-phosphate + Glycerol + H+ | cytosol | 3.1.4.46 | LHLLFIHP_01929 or LHLLFIHP_02987 | -
Lysophospholipase L2 (2-acylglycerophosphotidate, n-C12:0) | 2-dodecanoyl-sn-glycerol 3-phosphate + H2O => Dodecanoate (n-C12:0) + Glycerol 3-phosphate + 2 H+ | cytosol | 3.1.1.5 | - | -
Lysophospholipase L2 (2-acylglycerophosphotidate, n-C14:1) | 2-tetradec-7-enoyl-sn-glycerol 3-phosphate + H2O => Glycerol 3-phosphate + 2 H+ + Tetradecenoate (n-C14:1) | cytosol | 3.1.1.5 | - | -
Lysophospholipase L2 (2-acylglycerophosphotidate, n-C16:1) | 2-hexadec-9-enoyl-sn-glycerol 3-phosphate + H2O => Glycerol 3-phosphate + 2 H+ + Hexadecenoate (n-C16:1) | cytosol | - | - | -
Phosphatidylglycerol phosphate phosphatase (periplasm, n-C14:0) | H2O + Phosphatidylglycerophosphate (didodecanoyl, n-C12:0) => Phosphatidylglycerol (didodecanoyl, n-C12:0) + Phosphate | periplasm | 3.1.3.27 | - | -
Cardiolipin synthase (periplasmic, n-C12:0) | 2 Phosphatidylglycerol (didodecanoyl, n-C12:0) <=> Cardiolipin (tetradodecanoyl, n-C12:0) + Glycerol | periplasm | - | LHLLFIHP_00113 or LHLLFIHP_02527 | -
Cardiolipin hydrolase (periplasm, n-C12:0) | Cardiolipin (tetradodecanoyl, n-C12:0) + H2O => H+ + 1,2-didodecanoyl-sn-glycerol 3-phosphate + Phosphatidylglycerol (didodecanoyl, n-C12:0) | periplasm | - | - | -
Phosphatidate phosphatase (periplasmic, n-C12:0) | H2O + 1,2-didodecanoyl-sn-glycerol 3-phosphate => 1,2-Diacyl-sn-glycerol (didodecanoyl, n-C12:0) + Phosphate | periplasm | - | - | -
Phospholipase A1 (phosphatidate, n-C12:0) (periplasm) | H2O + 1,2-didodecanoyl-sn-glycerol 3-phosphate => 2-dodecanoyl-sn-glycerol 3-phosphate + Dodecanoate (n-C12:0) | periplasm | 3.1.1.32 | - | -
Phospholipase A1 (phosphatidylglycerol, n-C12:0) (periplasm) | H2O + Phosphatidylglycerol (didodecanoyl, n-C12:0) => 2-Acyl-sn-glycero-3-phosphoglycerol (n-C12:0) + Dodecanoate (n-C12:0) + H+ | periplasm | - | - | -
Cardiolipin synthase (periplasmic, n-C14:0) | 2 Phosphatidylglycerol (ditetradecanoyl, n-C14:0) <=> Cardiolipin (tetratetradecanoyl, n-C14:0) + Glycerol | periplasm | - | LHLLFIHP_00113 or LHLLFIHP_02527 | -
Cardiolipin hydrolase (periplasm, n-C14:0) | Cardiolipin (tetratetradecanoyl, n-C14:0) + H2O => H+ + 1,2-ditetradecanoyl-sn-glycerol 3-phosphate + Phosphatidylglycerol (ditetradecanoyl, n-C14:0) | periplasm | - | - | -
Phosphatidate phosphatase (periplasmic, n-C14:0) | H2O + 1,2-ditetradecanoyl-sn-glycerol 3-phosphate => 1,2-Diacyl-sn-glycerol (ditetradecanoyl, n-C14:0) + Phosphate | periplasm | - | - | -
Phospholipase A1 (phosphatidylglycerol, n-C14:0) (periplasm) | H2O + Phosphatidylglycerol (ditetradecanoyl, n-C14:0) => 2-Acyl-sn-glycero-3-phosphoglycerol (n-C14:0) + H+ + Tetradecanoate (n-C14:0) | periplasm | - | - | -
Cardiolipin synthase (periplasmic, n-C14:1) | 2 Phosphatidylglycerol (ditetradec-7-enoyl, n-C14:1) <=> Cardiolipin (tetratetradec-7-enoyl, n-C14:1) + Glycerol | periplasm | - | LHLLFIHP_00113 or LHLLFIHP_02527 | -
Cardiolipin hydrolase (periplasm, n-C14:1) | Cardiolipin (tetratetradec-7-enoyl, n-C14:1) + H2O => H+ + 1,2-ditetradec-7-enoyl-sn-glycerol 3-phosphate + Phosphatidylglycerol (ditetradec-7-enoyl, n-C14:1) | periplasm | - | - | -
Phosphatidate phosphatase (periplasmic, n-C14:1) | H2O + 1,2-ditetradec-7-enoyl-sn-glycerol 3-phosphate => 1,2-Diacyl-sn-glycerol (ditetradec-7-enoyl, n-C14:1) + Phosphate | periplasm | - | - | -
Phospholipase A1 (phosphatidate, n-C14:1) (periplasm) | H2O + 1,2-ditetradec-7-enoyl-sn-glycerol 3-phosphate => 2-tetradec-7-enoyl-sn-glycerol 3-phosphate + Tetradecenoate (n-C14:1) | periplasm | 3.1.1.32 | - | -
Phospholipase A1 (phosphatidylglycerol, n-C14:1) (periplasm) | H2O + Phosphatidylglycerol (ditetradec-7-enoyl, n-C14:1) => 2-Acyl-sn-glycero-3-phosphoglycerol (n-C14:1) + H+ + Tetradecenoate (n-C14:1) | periplasm | - | - | -
Cardiolipin synthase (periplasmic, n-C16:0) | 2 Phosphatidylglycerol (dihexadecanoyl, n-C16:0) <=> Cardiolipin (tetrahexadecanoyl, n-C16:0) + Glycerol | periplasm | - | LHLLFIHP_00113 or LHLLFIHP_02527 | -
Cardiolipin hydrolase (periplasm, n-C16:0) | Cardiolipin (tetrahexadecanoyl, n-C16:0) + H2O => H+ + 1,2-dihexadecanoyl-sn-glycerol 3-phosphate + Phosphatidylglycerol (dihexadecanoyl, n-C16:0) | periplasm | - | - | -
Phosphatidate phosphatase (periplasmic, n-C16:0) | H2O + 1,2-dihexadecanoyl-sn-glycerol 3-phosphate => 1,2-Diacyl-sn-glycerol (dihexadecanoyl, n-C16:0) + Phosphate | periplasm | 3.1.3.4 | - | -
Phospholipase A1 (phosphatidylglycerol, n-C16:0) (periplasm) | H2O + Phosphatidylglycerol (dihexadecanoyl, n-C16:0) => 2-Acyl-sn-glycero-3-phosphoglycerol (n-C16:0) + H+ + Hexadecanoate (n-C16:0) | periplasm | - | - | -
Cardiolipin synthase (periplasmic, n-C16:1) | 2 Phosphatidylglycerol (dihexadec-9-enoyl, n-C16:1) <=> Cardiolipin (tetrahexadec-9-enoyl, n-C16:1) + Glycerol | periplasm | - | LHLLFIHP_00113 or LHLLFIHP_02527 | -
Cardiolipin hydrolase (periplasm, n-C16:1) | Cardiolipin (tetrahexadec-9-enoyl, n-C16:1) + H2O => H+ + 1,2-dihexadec-9-enoyl-sn-glycerol 3-phosphate + Phosphatidylglycerol (dihexadec-9-enoyl, n-C16:1) | periplasm | - | - | -
Phosphatidate phosphatase (periplasmic, n-C16:1) | H2O + 1,2-dihexadec-9-enoyl-sn-glycerol 3-phosphate => 1,2-Diacyl-sn-glycerol (dihexadec-9-enoyl, n-C16:1) + Phosphate | periplasm | - | - | -
Phospholipase A1 (phosphatidate, n-C16:1) (periplasm) | H2O + 1,2-dihexadec-9-enoyl-sn-glycerol 3-phosphate => 2-hexadec-9-enoyl-sn-glycerol 3-phosphate + Hexadecenoate (n-C16:1) | periplasm | - | - | -
Phospholipase A1 (phosphatidylglycerol, n-C16:1) (periplasm) | H2O + Phosphatidylglycerol (dihexadec-9-enoyl, n-C16:1) => 2-Acyl-sn-glycero-3-phosphoglycerol (n-C16:1) + H+ + Hexadecenoate (n-C16:1) | periplasm | - | - | -
Cardiolipin synthase (periplasmic, n-C18:0) | 2 Phosphatidylglycerol (dioctadecanoyl, n-C18:0) <=> Cardiolipin (tetraoctadecanoyl, n-C18:0) + Glycerol | periplasm | - | LHLLFIHP_00113 or LHLLFIHP_02527 | -
Cardiolipin hydrolase (periplasm, n-C18:0) | Cardiolipin (tetraoctadecanoyl, n-C18:0) + H2O => H+ + 1,2-dioctadecanoyl-sn-glycerol 3-phosphate + Phosphatidylglycerol (dioctadecanoyl, n-C18:0) | periplasm | - | - | -
Phosphatidate phosphatase (periplasmic, n-C18:0) | H2O + 1,2-dioctadecanoyl-sn-glycerol 3-phosphate => 1,2-Diacyl-sn-glycerol (dioctadecanoyl, n-C18:0) + Phosphate | periplasm | - | - | -
Phospholipase A1 (phosphatidylglycerol, n-C18:0) (periplasm) | H2O + Phosphatidylglycerol (dioctadecanoyl, n-C18:0) => 2-Acyl-sn-glycero-3-phosphoglycerol (n-C18:0) + H+ + Octadecanoate (n-C18:0) | periplasm | - | - | -
Cardiolipin synthase (periplasmic, n-C18:1) | 2 Phosphatidylglycerol (dioctadec-11-enoyl, n-C18:1) <=> Cardiolipin (tetraoctadec-11-enoyl, n-C18:1) + Glycerol | periplasm | - | LHLLFIHP_00113 or LHLLFIHP_02527 | -
Cardiolipin hydrolase (periplasm, n-C18:1) | Cardiolipin (tetraoctadec-11-enoyl, n-C18:1) + H2O => H+ + 1,2-dioctadec-11-enoyl-sn-glycerol 3-phosphate + Phosphatidylglycerol (dioctadec-11-enoyl, n-C18:1) | periplasm | - | - | -
Phosphatidate phosphatase (periplasmic, n-C18:1) | H2O + 1,2-dioctadec-11-enoyl-sn-glycerol 3-phosphate => 1,2-Diacyl-sn-glycerol (dioctadec-11-enoyl, n-C18:1) + Phosphate | periplasm | - | - | -
Phospholipase A1  phosphatidylglycerol  n C181   periplasm | H2O + Phosphatidylglycerol (dioctadec-11-enoyl, n-C18:1) => 2-Acyl-sn-glycero-3-phosphoglycerol (n-C18:1) + H+ + Vaccenic acid | periplasm | - | - | -
Phosphatidylglycerol phosphate phosphatase (periplasm, n-C14:0) | H2O + Phosphatidylglycerophosphate (ditetradecanoyl, n-C14:0) => Phosphatidylglycerol (ditetradecanoyl, n-C14:0) + Phosphate | periplasm | - | - | -
Phosphatidylglycerol phosphate phosphatase (periplasm, n-C14:1) | H2O + Phosphatidylglycerophosphate (ditetradec-7-enoyl, n-C14:1) => Phosphatidylglycerol (ditetradec-7-enoyl, n-C14:1) + Phosphate | periplasm | - | - | -
Phosphatidylglycerol phosphate phosphatase (periplasm, n-C16:0) | H2O + Phosphatidylglycerophosphate (dihexadecanoyl, n-C16:0) => Phosphatidylglycerol (dihexadecanoyl, n-C16:0) + Phosphate | periplasm | 3.1.3.27 | - | -
Phosphatidylglycerol phosphate phosphatase (periplasm, n-C16:1) | H2O + Phosphatidylglycerophosphate (dihexadec-9-enoyl, n-C16:1) => Phosphatidylglycerol (dihexadec-9-enoyl, n-C16:1) + Phosphate | periplasm | 3.1.3.27 | - | -
Phosphatidylglycerol phosphate phosphatase (periplasm, n-C18:0) | H2O + Phosphatidylglycerophosphate (dioctadecanoyl, n-C18:0) => Phosphatidylglycerol (dioctadecanoyl, n-C18:0) + Phosphate | periplasm | 3.1.3.27 | - | -
Phosphatidylglycerol phosphate phosphatase (periplasm, n-C18:1) | H2O + Phosphatidylglycerophosphate (dioctadec-11-enoyl, n-C18:1) => Phosphatidylglycerol (dioctadec-11-enoyl, n-C18:1) + Phosphate | periplasm | 3.1.3.27 | - | -
Phospholipase A1 (phosphatidylethanolamine, n-C12:0) (periplasm) | H2O + Phosphatidylethanolamine (didodecanoyl, n-C12:0) => 2-Acyl-sn-glycero-3-phosphoethanolamine (n-C12:0) + Dodecanoate (n-C12:0) + H+ | periplasm | - | - | -
Phospholipase A1 (phosphatidylethanolamine, n-C14:1) (periplasm) | H2O + Phosphatidylethanolamine (ditetradec-7-enoyl, n-C14:1) => 2-Acyl-sn-glycero-3-phosphoethanolamine (n-C14:1) + H+ + Tetradecenoate (n-C14:1) | periplasm | - | - | -
Phospholipase A1 (phosphatidylethanolamine, n-C16:0) (periplasm) | H2O + Phosphatidylethanolamine (dihexadecanoyl, n-C16:0) => 2-Acyl-sn-glycero-3-phosphoethanolamine (n-C16:0) + H+ + Hexadecanoate (n-C16:0) | periplasm | 3.1.1.32 | - | -
Phospholipase A1 (phosphatidylethanolamine, n-C16:1) (periplasm) | H2O + Phosphatidylethanolamine (dihexadec-9enoyl, n-C16:1) => 2-Acyl-sn-glycero-3-phosphoethanolamine (n-C16:1) + H+ + Hexadecenoate (n-C16:1) | periplasm | - | - | -
Phospholipase A1 (phosphatidylethanolamine, n-C18:0) (periplasm) | H2O + Phosphatidylethanolamine (dioctadecanoyl, n-C18:0) => 2-Acyl-sn-glycero-3-phosphoethanolamine (n-C18:0) + H+ + Octadecanoate (n-C18:0) | periplasm | 3.1.1.32 | - | -
Phospholipase A1 (phosphatidylethanolamine, n-C18:1) (periplasm) | H2O + Phosphatidylethanolamine (dioctadec-11-enoyl, n-C18:1) => 2-Acyl-sn-glycero-3-phosphoethanolamine (n-C18:1) + H+ + Octadecenoate (n-C18:1) | periplasm | - | - | -

Subsystem: Glycerophospholipid metabolism